Cardiolipin Biosynthesis CL(18:2(9Z,11Z)/18:2(9Z,11Z)/20:4(5Z,8Z,11Z,14Z)/18:1(9Z)) (SMP0656337)

Organism: Rattus norvegicus
Category: Metabolite Pathway / Metabolic
Propagated by homology from SMP0216

Summary
Cardiolipin (CL) is an important component of the inner mitochondrial membrane where it constitutes about 20% of the total lipid composition. It is essential for the optimal function of numerous enzymes that are involved in mitochondrial energy metabolism (Wikipedia). Cardiolipin biosynthesis occurs mainly in the mitochondria, but there also exists an alternative synthesis route for CDP-diacylglycerol that takes place in the endoplasmic reticulum. This second route may supplement this pathway. All membrane-localized enzymes are coloured dark green in the image. First, dihydroxyacetone phosphate (or glycerone phosphate) from glycolysis is used by the cytosolic enzyme glycerol-3-phosphate dehydrogenase [NAD(+)] to synthesize sn-glycerol 3-phosphate. Second, the mitochondrial outer membrane enzyme glycerol-3-phosphate acyltransferase esterifies an acyl-group to the sn-1 position of sn-glycerol 3-phosphate to form 1-acyl-sn-glycerol 3-phosphate (lysophosphatidic acid or LPA). Third, the enzyme 1-acyl-sn-glycerol-3-phosphate acyltransferase converts LPA into phosphatidic acid (PA or 1,2-diacyl-sn-glycerol 3-phosphate) by esterifying an acyl-group to the sn-2 position of the glycerol backbone. PA is then transferred to the inner mitochondrial membrane to continue cardiolipin synthesis. Fourth, magnesium-dependent phosphatidate cytidylyltransferase catalyzes the conversion of PA into CDP-diacylglycerol. Fifth, CDP-diacylglycerol--glycerol-3-phosphate 3-phosphatidyltransferase synthesizes phosphatidylglycerophosphate (PGP). Sixth, phosphatidylglycerophosphatase and protein-tyrosine phosphatase dephosphorylates PGP to form phosphatidylglycerol (PG). Last, cardiolipin synthase catalyzes the synthesis of cardiolipin by transferring a phosphatidyl group from a second CDP-diacylglycerol to PG. It requires a divalent metal cation cofactor.

References
PMID 15057822, PMID 22673903, PMID 15489334, PMID 15632090